One subsystem of Model Exported from COBRA Toolbox (emilpaulitz/PCM), a genome-scale metabolic model of Arabidopsis thaliana: 7 reactions and 7 genes.

- Adenosine 5-triphosphate + Glutamate + 2 H+, proton -> Adenosine 5-diphosphate + L-gamma-glutamyl in the chloroplast. ATP:L-glutamate 5-phosphotransferase (EC 2.7.2.11), no gene assigned.
- NADPH + L-gamma-glutamyl -> NADP+ + Orthophosphate + H+, proton + L-glutamic in the chloroplast. L-glutamate-5-semialdehyde:NADP+ 5-oxidoreductase (phosphorylating) (EC 1.2.1.41), no gene assigned.
- L-glutamic <-> H2O, water + H+, proton + (S)-1-pyrroline-5-carboxylate in the chloroplast. (spontaneous), no gene assigned.
- H2O, water + Glutamine -> Ammonia + Glutamate in the chloroplast. L-glutamine amidohydrolase (EC 1.4.7.1, 2.6.1.85, 6.3.4.2, 6.3.5.5), encoded by lcl_JAAGAX010000006.1_prot_KAF2312136.1_1760.
- alpha-Ketoglutarate, 2-Oxoglutarate + L-Ornithine + H+, proton <-> Glutamate + L-glutamic in the chloroplast. L-ornithine:2-oxo-acid aminotransferase (EC 2.6.1.13), encoded by GRMZM2G119583_T02.CDS or GRMZM2G119583_T01.CDS or GRMZM2G005973_T01.CDS. Evidence and GPR from Uniprot or BRENDA
- H2O, water + L-Arginine <-> L-Ornithine + Urea in the chloroplast. L-arginine amidinohydrolase (EC 3.5.3.1), encoded by ARGAH2. Imported from aragem model, gpr from Uniprot
- L-Ornithine + Carbamoyl phosphate <-> Orthophosphate + L-Citrulline in the chloroplast. Carbamoyl-phosphate:L-ornithine carbamoyltransferase (EC 2.1.3.3), encoded by lcl_JAAGAX010000001.1_prot_KAF2324598.1_441 or lcl_JAAGAX010000006.1_prot_KAF2310002.1_1487.

Subsystem: MetaCyc:L-citrulline biosynthesis